One subsystem of AGORA2 Escherichia coli BCE001 MS16, a genome-scale metabolic model of Escherichia coli BCE001 MS16, version 2.01: 3 reactions and 1 gene.

reaction | equation | compartment | EC | gene rule | PMID
3-fluorocyclohexadiene-cis,cis-1,2-diol-1-carboxylate:NAD+oxidoreductase (decarboxylating) | 3-Fluorocyclohexadiene-cis,cis-1,2-diol-1-carboxylate + NAD+ => 3-Fluorocatechol + CO2 + NADH | cytosol | - | WP_000347664.1 | -
4-fluorocyclohexadiene-cis,cis-1,2-diol-1-carboxylate:NAD+oxidoreductase (decarboxylating) | 4-Fluorocyclohexadiene-cis,cis-1,2-diol-1-carboxylate + NAD+ <=> 4-Fluorocatechol + CO2 + NADH | cytosol | - | WP_000347664.1 | -
5-Fluorocyclohexadiene-cis,cis-1,2-diol-1-carboxylate:NAD+oxidoreductase (decarboxylating) | 5-Fluorocyclohexadiene-cis,cis-1,2-diol-1-carboxylate + NAD+ <=> 4-Fluorocatechol + CO2 + NADH | cytosol | - | WP_000347664.1 | -

Subsystem: Fluorobenzoate degradation